A KEGG organism pathway
Organism: Mycobacterium canettii CIPT 140070010 (Prokaryotes > Bacteria > Actinomycetota > Mycobacterium)
Genes are placed on KEGG's reference pathway by orthology. The organism may not use every step.

[Reaction sequence 1 (genes listed for only part of it)]
Step 1: Tetrahydrofolate <=> 5,10-Methylenetetrahydrofolate. 5,10-Methylenetetrahydrofolate + Glycine + H2O <=> Tetrahydrofolate + L-Serine (R00945, EC 2.1.2.1). Catalysed by glycine hydroxymethyltransferase: glyA (BN42_10103), glyA (BN42_20940).
Step 2: 5,10-Methylenetetrahydrofolate <=> 5,10-Methenyltetrahydrofolate. 5,10-Methylenetetrahydrofolate + NADP+ <=> 5,10-Methenyltetrahydrofolate + NADPH (R01220, EC 1.5.1.5). Catalysed by methylenetetrahydrofolate dehydrogenase (NADP+) / methenyltetrahydrofolate cyclohydrolase: folD (BN42_50014).
Step 3: 5,10-Methenyltetrahydrofolate <=> 10-Formyltetrahydrofolate. 5,10-Methenyltetrahydrofolate + H2O <=> 10-Formyltetrahydrofolate + H+ (R01655, EC 3.5.4.9). Catalysed by methylenetetrahydrofolate dehydrogenase (NADP+) / methenyltetrahydrofolate cyclohydrolase: folD.
Step 4: 10-Formyltetrahydrofolate <=> Tetrahydrofolate. Reaction R00943. No gene is listed for this step.

[Further reactions]
* 5-Methyltetrahydrofolate <=> Tetrahydrofolate. 5-Methyltetrahydrofolate + L-Homocysteine <=> Tetrahydrofolate + L-Methionine (R00946, EC 2.1.1.13). Catalysed by 5-methyltetrahydrofolate--homocysteine methyltransferase: metH (BN42_40035).
* Tetrahydrofolate <=> 5,10-Methylenetetrahydrofolate. [Protein]-S8-aminomethyldihydrolipoyllysine + Tetrahydrofolate <=> Dihydrolipoylprotein + 5,10-Methylenetetrahydrofolate + Ammonia (R04125, EC 2.1.2.10). Catalysed by glycine cleavage system T protein (aminomethyltransferase): gcvT (BN42_40128).
* 5,10-Methylenetetrahydrofolate <=> Dihydrofolate. dUMP + 5,10-Methylenetetrahydrofolate <=> Dihydrofolate + dTMP (R02101, EC 2.1.1.45). Catalysed by thymidylate synthase: thyA (BN42_40743).
* Dihydrofolate <=> Tetrahydrofolate. Tetrahydrofolate + NAD+ <=> Dihydrofolate + NADH + H+ (R00936, EC 1.5.1.3). Catalysed by dihydrofolate reductase: dfrA (BN42_40742).
* Dihydrofolate <=> Tetrahydrofolate. Tetrahydrofolate + NADP+ <=> Dihydrofolate + NADPH + H+ (R00939, EC 1.5.1.3). Catalysed by dihydrofolate reductase: dfrA.
* 5,10-Methylenetetrahydrofolate <=> Tetrahydrofolate. 5,10-Methylenetetrahydrofolate + dUMP + NADPH + H+ <=> Tetrahydrofolate + dTMP + NADP+ (R06613, EC 2.1.1.148). Catalysed by thymidylate synthase (FAD): thyX (BN42_40733).
* 5,10-Methenyltetrahydrofolate => Folinic acid. Folinic acid <=> 5,10-Methenyltetrahydrofolate + H2O (R02300, EC 2.1.2.10). Catalysed by glycine cleavage system T protein (aminomethyltransferase): gcvT.
* Folinic acid => 5,10-Methenyltetrahydrofolate. ATP + Folinic acid + H+ <=> ADP + Orthophosphate + 5,10-Methenyltetrahydrofolate (R02301, EC 6.3.3.2). Catalysed by 5-formyltetrahydrofolate cyclo-ligase: BN42_20814.
* 5,10-Methenyltetrahydrofolate => Tetrahydrofolate. 5'-Phosphoribosylglycinamide + 5,10-Methenyltetrahydrofolate + H2O <=> 5'-Phosphoribosyl-N-formylglycinamide + Tetrahydrofolate (R04326, EC 2.1.2.2). Catalysed by phosphoribosylglycinamide formyltransferase 1: purN (BN42_20771).
* 10-Formyltetrahydrofolate => Tetrahydrofolate. 10-Formyltetrahydrofolate + H2O <=> Formate + Tetrahydrofolate (R00944, EC 3.5.1.10). Catalysed by formyltetrahydrofolate deformylase: purU (BN42_40964).
* 10-Formyltetrahydrofolate => Tetrahydrofolate. L-Methionyl-tRNA + 10-Formyltetrahydrofolate <=> Tetrahydrofolate + N-Formylmethionyl-tRNA (R03940, EC 2.1.2.9). Catalysed by methionyl-tRNA formyltransferase: fmt (BN42_21322).
* 10-Formyltetrahydrofolate <=> Tetrahydrofolate. 10-Formyltetrahydrofolate + 5'-Phosphoribosylglycinamide <=> Tetrahydrofolate + 5'-Phosphoribosyl-N-formylglycinamide (R04325, EC 2.1.2.2). Catalysed by phosphoribosylglycinamide formyltransferase 1: purN.
* 10-Formyltetrahydrofolate <=> Tetrahydrofolate. 10-Formyltetrahydrofolate + 1-(5'-Phosphoribosyl)-5-amino-4-imidazolecarboxamide <=> Tetrahydrofolate + 1-(5'-Phosphoribosyl)-5-formamido-4-imidazolecarboxamide (R04560, EC 2.1.2.3). Catalysed by phosphoribosylaminoimidazolecarboxamide formyltransferase / IMP cyclohydrolase: purH (BN42_20772).
* Folate => Tetrahydrofolate. Tetrahydrofolate + 2 NAD+ <=> Folate + 2 NADH + 2 H+ (R00937, EC 1.5.1.3). Catalysed by dihydrofolate reductase: dfrA.
* Folate => Tetrahydrofolate. Tetrahydrofolate + 2 NADP+ <=> Folate + 2 NADPH + 2 H+ (R00940, EC 1.5.1.3). Catalysed by dihydrofolate reductase: dfrA.
* Folate <=> Dihydrofolate. Dihydrofolate + NAD+ <=> Folate + NADH + H+ (R02235, EC 1.5.1.3). Catalysed by dihydrofolate reductase: dfrA.
* Folate <=> Dihydrofolate. Dihydrofolate + NADP+ <=> Folate + NADPH + H+ (R02236, EC 1.5.1.3). Catalysed by dihydrofolate reductase: dfrA.

The pathway described above: One carbon pool by folate - Mycobacterium canettii CIPT 140070010
KEGG pathway mcx00670
Class: Metabolism > Metabolism of cofactors and vitamins

[Modules complete in this genome]
* Glycine cleavage system (M00621)
